One subsystem of Path2Models BMID000000141779, a genome-scale metabolic model of Streptococcus pyogenes serotype M28 (strain MGAS6180): 5 reactions and 7 genes.
The model assigns no subsystems; reactions are grouped by the KEGG pathway of their KEGG reaction, so a group may be only a fragment of its pathway. Arrows are two-way because the pipeline did not curate directions.

1. (R)-3-Hydroxybutanoate:NAD+ oxidoreductase, EC 1.1.1.30
   (R)-3-hydroxybutanoate + NAD(+) ⇌ H(+) + NADH(2-) + acetoacetate  (intracellular)
   Genes: M28_Spy1388 or MetaCyc_GHAD_1453_MONOMER

2. succinyl-CoA:acetoacetate CoA-transferase, EC 2.8.3.5
   acetoacetate + succinyl-CoA(5-) ⇌ acetoacetyl-CoA(4-) + succinate(2-)  (intracellular)
   Genes: M28_Spy0119

3. Acetyl-CoA:acetyl-CoA C-acetyltransferase, EC 2.3.1.16, 2.3.1.9
   CoA + acetoacetyl-CoA(4-) ⇌ 2 acetyl-CoA(4-)  (intracellular)
   Genes: M28_Spy0117 or M28_Spy0420 or M28_Spy1385

4. acetyl-CoA:acetoacetyl-CoA C-acetyltransferase (thioester-hydrolysing, carboxymethyl-forming), EC 2.3.3.10, 4.1.3.5
   H(+) + CoA + (3S)-3-hydroxy-3-methylglutaryl-CoA(5-) ⇌ acetoacetyl-CoA(4-) + H2O + acetyl-CoA(4-)  (intracellular)
   Genes: M28_Spy0667

5. (S)-3-hydroxy-3-methylglutaryl-CoA acetoacetate-lyase (acetyl-CoA-forming), EC 4.1.3.4
   acetoacetate + acetyl-CoA(4-) ⇌ (3S)-3-hydroxy-3-methylglutaryl-CoA(5-)  (intracellular)

Subsystem: Synthesis and degradation of ketone bodies